One subsystem of EMBL GEMs Sphingomonas paucimobilis NBRC 13935, a genome-scale metabolic model of Sphingomonas paucimobilis NBRC 13935: 17 reactions and 15 genes.
The model file names no subsystems; reactions are grouped by the subsystem or pathway that their identifiers have in BiGG, VMH, KEGG or MetaCyc, so a group may be only a fragment of its pathway.

- H+ + 2 Pyruvate -> (S)-2-Acetolactate + CO2 in the cytosol. Acetolactate synthase (EC 2.2.1.6), encoded by I6G65_RS14425 [WP_007405118_1] and ilvN [WP_007405183_1].
- (R)-2,3-Dihydroxy-3-methylbutanoate + NADP+ <-> (S)-2-Acetolactate + H+ + NADPH in the cytosol. Ketol-acid reductoisomerase (2,3-dihydroxy-3-methylbutanoate) (EC 1.1.1.86), encoded by ilvC [WP_007405087_1].
- (R)-2,3-Dihydroxy-3-methylbutanoate -> 3-Methyl-2-oxobutanoate + H2O in the cytosol. Dihydroxy-acid dehydratase (2,3-dihydroxy-3-methylbutanoate) (EC 4.2.1.9), encoded by I6G65_RS12555 [WP_007404733_1] or I6G65_RS10580 [WP_007406520_1] or ilvD [WP_037567501_1].
- 3-Methyl-2-oxobutanoate + Acetyl-CoA + H2O -> 3-Carboxy-3-hydroxy-4-methylpentanoate + CoA + H+ in the cytosol. 2-isopropylmalate synthase (EC 2.3.3.13), encoded by leuA [WP_007405061_1].
- 2-Isopropylmaleate + H2O <-> 3-Carboxy-3-hydroxy-4-methylpentanoate in the cytosol. 2-isopropylmalate hydratase (EC 4.2.1.33), encoded by leuC [WP_007405780_1] or (leuC [WP_007405780_1] and leuD [WP_007405828_1]).
- H2O + NAD+ + L-Valine <-> 3-Methyl-2-oxobutanoate + H+ + NADH + Ammonium in the cytosol. Valine dehydrogenase (EC 1.4.1.23, 1.4.1.9), encoded by I6G65_RS14670 [WP_007404685_1].
- 2-Oxoglutarate + L-Valine <-> 3-Methyl-2-oxobutanoate + L-Glutamate in the cytosol. Valine transaminase (EC 2.6.1.6), encoded by I6G65_RS01930 [WP_037568180_1].
- 2-Oxoglutarate + L-Isoleucine <-> (S)-3-Methyl-2-oxopentanoate + L-Glutamate in the cytosol. Isoleucine transaminase (EC 2.6.1.42), encoded by I6G65_RS01930 [WP_037568180_1].
- 2-Oxoglutarate + L-Leucine <-> 4-Methyl-2-oxopentanoate + L-Glutamate in the cytosol. Leucine transaminase (EC 2.6.1.67), encoded by I6G65_RS01930 [WP_037568180_1].
- H2O + L-Leucine + NAD+ <-> 4-Methyl-2-oxopentanoate + H+ + NADH + Ammonium in the cytosol. L leucine dehydrogenase (EC 1.4.1.9), encoded by I6G65_RS14670 [WP_007404685_1].
- 3-Carboxy-2-hydroxy-4-methylpentanoate + NAD+ -> 3-Carboxy-4-methyl-2-oxopentanoate + H+ + NADH in the cytosol. 3-isopropylmalate dehydrogenase (EC 1.1.1.85), encoded by leuB [WP_007406957_1].
- 3-Carboxy-4-methyl-2-oxopentanoate + H+ -> 4-Methyl-2-oxopentanoate + CO2 in the cytosol. 2-Oxo-4-methyl-3-carboxypentanoate decarboxylation (EC 1.1.1.85), spontaneous (no gene).
- 3-Carboxy-2-hydroxy-4-methylpentanoate <-> 2-Isopropylmaleate + H2O in the cytosol. 3-isopropylmalate dehydratase (EC 4.2.1.33), encoded by leuC [WP_007405780_1] or (leuC [WP_007405780_1] and leuD [WP_007405828_1]).
- L-Threonine -> 2-Oxobutanoate + Ammonium in the cytosol. L-threonine deaminase (EC 4.3.1.19), encoded by I6G65_RS04340 [WP_007403956_1] or I6G65_RS16330 [WP_007404975_1] or WP_037568021.1.
- 2-Oxobutanoate + H+ + Pyruvate -> (S)-2-Aceto-2-hydroxybutanoate + CO2 in the cytosol. 2-aceto-2-hydroxybutanoate synthase (EC 2.2.1.6), encoded by I6G65_RS14425 [WP_007405118_1] and ilvN [WP_007405183_1].
- (S)-2-Aceto-2-hydroxybutanoate + H+ + NADPH <-> (R)-2,3-Dihydroxy-3-methylpentanoate + NADP+ in the cytosol. Ketol-acid reductoisomerase (2-Acetolactate) (EC 1.1.1.86), encoded by ilvC [WP_007405087_1].
- (R)-2,3-Dihydroxy-3-methylpentanoate -> (S)-3-Methyl-2-oxopentanoate + H2O in the cytosol. Dihydroxy-acid dehydratase (2,3-dihydroxy-3-methylpentanoate) (EC 4.2.1.9), encoded by I6G65_RS12555 [WP_007404733_1] or I6G65_RS10580 [WP_007406520_1] or ilvD [WP_037567501_1].

Subsystem: Valine, leucine, and isoleucine metabolism